241209_NGAM_coef_update_GAM (AzizBenA/iABA974_SoF1_GEM): Fatty Acid Metabolism
Organism: an organism or community that the file does not name
107 reactions and 8 genes.
The model file names no subsystems; reactions are grouped by the subsystem or pathway that their identifiers have in BiGG, VMH, KEGG or MetaCyc, so a group may be only a fragment of its pathway.

1. 3 hydroxyacyl CoA dehydratase  3 hydroxy  11Z  octadecenyl CoA
   3 hydroxy 11Z octadecenyl CoA <-> H2O + Trans cis octadeca 2 11 dienoyl CoA  (cytosol)
   Genes: AAFOLC_21930

2. Acyl CoA dehydrogenase  vaccenyl CoA
   FAD + Vaccenyl coenzyme A <-> FADH2 + Trans cis octadeca 2 11 dienoyl CoA  (cytosol)

3. 3 hydroxyacyl CoA dehydratase  3 hydroxy  9Z  hexadecenyl CoA
   S 3 hydroxy 9Z hexadecenyl CoA <-> H2O + (E)-hexadec-2-enoyl-CoA  (cytosol)
   Genes: AAFOLC_21930

4. Acyl CoA dehydrogenase  cis hexadec 9 enoyl CoA
   FAD + Hexadecenoyl-CoA (n-C16:1CoA) <-> FADH2 + (E)-hexadec-2-enoyl-CoA  (cytosol)

5. 3 hydroxyacyl CoA dehydratase  3 hydroxy  7Z  tetradecenyl CoA
   S 3 hydroxy 7Z tetradecenyl CoA <-> H2O + Trans cis tetradeca 2 7 dienoyl CoA  (cytosol)
   Genes: AAFOLC_21930

6. 3 hydroxyacyl CoA dehydratase  3 hydroxy  5Z  dodedecenyl CoA
   S 3 hydroxy 5Z dodedecenyl CoA <-> Trans cis dodedeca 2 5 dienoyl CoA + H2O  (cytosol)
   Genes: AAFOLC_21930

7. 3 hydroxyacyl CoA dehydratase  3 hydroxy  5Z  tetradecenyl CoA
   3-hydroxy-(5Z)-dodecenoyl-CoA <-> H2O + Trans cis tetradeca 2 5 dienoyl CoA  (cytosol)
   Genes: AAFOLC_21930

8. 3 hydroxyacyl CoA dehydratase  3 hydroxy  6Z  octadecenyl CoA
   S 3 hydroxy 6Z octadecenyl CoA <-> H2O + Trans cis octadeca 2 6 dienoyl CoA  (cytosol)
   Genes: AAFOLC_21930

9. Acyl CoA dehydrogenase  petroselenyl CoA
   FAD + Petroselenic coenzyme A <-> FADH2 + Trans cis octadeca 2 6 dienoyl CoA  (cytosol)

10. 3 hydroxyacyl CoA dehydratase  3 hydroxy  4Z  hexadecenyl CoA
   S 3 hydroxy 4Z hexadecenyl CoA <-> H2O + Trans cis hexadeca 2 4 dienoyl CoA  (cytosol)
   Genes: AAFOLC_21930

11. Acyl CoA dehydrogenase  cis hexadec 4 enoyl CoA
   FAD + Cis hexadec 4 enoyl CoA <-> FADH2 + Trans cis hexadeca 2 4 dienoyl CoA  (cytosol)

12. 3 hydroxyacyl CoA dehydratase  3 hydroxy  9Z 12Z  octadec dienyl CoA
   S 3 hydroxy 9Z 12Z octadecedienyl CoA <-> H2O + Trans cis cis octadeca 2 9 12 trienoyl CoA  (cytosol)
   Genes: AAFOLC_21930

13. Acyl CoA dehydrogenase  linoleic coenzyme A
   FAD + Linoleic coenzyme A <-> FADH2 + Trans cis cis octadeca 2 9 12 trienoyl CoA  (cytosol)

14. 3 hydroxyacyl CoA dehydratase  3 hydroxy  7Z 10Z  hexadec dienyl CoA
   3-hydroxy-(7Z,10Z)-hexadecadienoyl-CoA <-> H2O + Trans cis cis hexadeca 2 7 10 trienoyl CoA  (cytosol)
   Genes: AAFOLC_21930

15. Acyl CoA dehydrogenase  cis cis hexadec 7 10 dienoyl CoA
   FAD + Cis cis hexadec 7 10 dienoyl CoA <-> FADH2 + Trans cis cis hexadeca 2 7 10 trienoyl CoA  (cytosol)

16. 3 hydroxyacyl CoA dehydratase  3 hydroxy  5Z 8Z  tetradec dienyl CoA
   S 3 hydroxy 5Z 8Z tetradecedienyl CoA <-> H2O + Trans cis cis tetradec 2 5 8 trienoyl CoA  (cytosol)
   Genes: AAFOLC_21930

17. Acyl CoA dehydrogenase  cis cis tetradec 5 8 dienoyl CoA
   FAD + Cis cis tetradec 5 8 dienoyl CoA <-> FADH2 + Trans cis cis tetradec 2 5 8 trienoyl CoA  (cytosol)

18. 3 hydroxyacyl CoA dehydratase  3 hydroxy  6Z  dodedecenyl CoA
   S 3 hydroxy 6Z dodedecenyl CoA <-> Trans cis dodedec 2 6 dienoyl CoA + H2O  (cytosol)
   Genes: AAFOLC_21930

19. 3 hydroxyacyl CoA dehydratase  3 hydroxy  4Z  decenyl CoA
   3 Hydroxy 4Z decenoyl CoA <-> 2 trans 4 cis decadienoyl CoA + H2O  (cytosol)
   Genes: AAFOLC_21930

20. Fatty acid CoA ligase  octadecenoate transport via vectoral Co A coupling
   ATP [cytosol] + CoA [cytosol] + H+ [periplasm] + Vaccenic acid [periplasm] -> AMP [cytosol] + H+ [cytosol] + Diphosphate [cytosol] + Vaccenyl coenzyme A [cytosol]
   Genes: AAFOLC_02280

21. Palmitoyl Coenzyme A Hydrolase
   H2O + Vaccenyl coenzyme A -> CoA + H+ + Vaccenic acid  (cytosol)
   Genes: AAFOLC_00890

22. Fatty acid CoA ligase  petroselenic acid transport via vectoral Co A coupling
   ATP [cytosol] + CoA [cytosol] + H+ [periplasm] + Petroselaidic acid [periplasm] -> AMP [cytosol] + H+ [cytosol] + Diphosphate [cytosol] + Petroselenic coenzyme A [cytosol]
   Genes: AAFOLC_02280

23. Fatty acid CoA ligase  linoleic acid transport via vectoral Co A coupling
   ATP [cytosol] + CoA [cytosol] + H+ [periplasm] + Linoleic acid (all cis C18:2) n-6 [periplasm] -> AMP [cytosol] + H+ [cytosol] + Linoleic coenzyme A [cytosol] + Diphosphate [cytosol]
   Genes: AAFOLC_02280

24. Linoleoyl-CoA hydrolase (18:2(9Z,12Z)), EC 3.1.2.2
   H2O + Linoleic coenzyme A -> CoA + H+ + Linoleic acid (all cis C18:2) n-6  (cytosol)
   Genes: AAFOLC_00890

25. Fatty acid  CoA ligase  heptanoate transport via vectoral Co A coupling
   ATP [cytosol] + CoA [cytosol] + H+ [periplasm] + Heptanoate [periplasm] -> AMP [cytosol] + H+ [cytosol] + Heptanoyl-COA [cytosol] + Diphosphate [cytosol]
   Genes: AAFOLC_02280

26. Acyl CoA dehydrogenase  heptanoyl CoA
   FAD + Heptanoyl-COA <-> FADH2 + Hep 2 enoyl CoA  (cytosol)

27. 3 hydroxyacyl CoA dehydratase  3 hydroxyheptanoyl CoA
   H2O + Hep 2 enoyl CoA <-> 3 Hydroxyheptanoyl CoA  (cytosol)
   Genes: AAFOLC_21930

28. 3 hydroxyacyl CoA dehydrogenase   3 oxoheptaryl CoA
   3 Hydroxyheptanoyl CoA + NAD+ -> 3 oxoheptanoyl CoA + H+ + NADH  (cytosol)
   Genes: AAFOLC_17940

29. Fatty acid CoA thioesterase  heptanoate
   H2O + Heptanoyl-COA -> CoA + H+ + Heptanoate  (cytosol)
   Genes: AAFOLC_00890

30. Acyl-CoA synthetase (7:0)
   ATP + CoA + Heptanoate -> AMP + Heptanoyl-COA + Diphosphate  (cytosol)

31. Fatty acid  CoA ligase  nonanoic acid transport via vectoral Co A coupling
   ATP [cytosol] + CoA [cytosol] + H+ [periplasm] + Nonanoate [periplasm] -> AMP [cytosol] + H+ [cytosol] + Nonanoyl CoA [cytosol] + Diphosphate [cytosol]
   Genes: AAFOLC_02280

32. Acyl CoA dehydrogenase  nonanoyl CoA
   FAD + Nonanoyl CoA <-> FADH2 + Nona 2 enoyl CoA  (cytosol)

33. 3 hydroxyacyl CoA dehydratase  3 hydroxynonanoyl CoA
   H2O + Nona 2 enoyl CoA <-> 3 Hydroxynonanoyl CoA  (cytosol)
   Genes: AAFOLC_21930

34. 3 hydroxyacyl CoA dehydrogenase  3 oxononaryl CoA
   3 Hydroxynonanoyl CoA + NAD+ -> 3 Oxononanoyl CoA + H+ + NADH  (cytosol)
   Genes: AAFOLC_17940

35. Fatty acid CoA thioesterase  nonanoate
   H2O + Nonanoyl CoA -> CoA + H+ + Nonanoate  (cytosol)
   Genes: AAFOLC_00890

36. Fatty acid  CoA ligase  nonanoic acid
   ATP + CoA + Nonanoate -> AMP + Nonanoyl CoA + Diphosphate  (cytosol)

37. Fatty acid  CoA ligase  Phenyl decanoate transport via vectoral Co A coupling
   ATP [cytosol] + CoA [cytosol] + H+ [periplasm] + 10 Phenyldecanoic acid [periplasm] -> AMP [cytosol] + H+ [cytosol] + Phenyl Decanoyl CoA Phe C100CoA [cytosol] + Diphosphate [cytosol]
   Genes: AAFOLC_02280

38. Acyl CoA dehydrogenase  Phenyldecanoyl CoA
   FAD + Phenyl Decanoyl CoA Phe C100CoA <-> FADH2 + Phenyl deca 2 enoyl CoA  (cytosol)
   Genes: AAFOLC_17070

39. 3 hydroxyacyl CoA dehydratase  3 hydroxyphenyldecanoyl CoA
   H2O + Phenyl deca 2 enoyl CoA <-> 3 Hydroxyphenyldecanoyl CoA  (cytosol)
   Genes: AAFOLC_21930

40. 3 hydroxyacyl CoA dehydrogenase  3 oxophenydecanoyl CoA
   3 Hydroxyphenyldecanoyl CoA + NAD+ -> 3 Oxophenyldecanoyl CoA + H+ + NADH  (cytosol)

41. Fatty acid  CoA ligase  Phenyl pentanoate transport via vectoral Co A coupling
   ATP [cytosol] + CoA [cytosol] + H+ [periplasm] + 5 phenylvaleric acid [periplasm] -> AMP [cytosol] + H+ [cytosol] + Diphosphate [cytosol] + Phenyl Pentanoyl CoA Phe C50CoA [cytosol]
   Genes: AAFOLC_02280

42. Acyl CoA dehydrogenase  Phenylpentanoyl CoA
   FAD + Phenyl Pentanoyl CoA Phe C50CoA <-> FADH2 + Phenyl pent 2 enoyl CoA  (cytosol)
   Genes: AAFOLC_17070

43. 3 hydroxyacyl CoA dehydratase  3 hydroxyphenylpentanoyl CoA
   H2O + Phenyl pent 2 enoyl CoA <-> 3 Hydroxyphenylpentanoyl CoA  (cytosol)
   Genes: AAFOLC_21930

44. 3 hydroxyacyl CoA dehydrogenase  3 oxophenypentanoyl CoA
   3 Hydroxyphenylpentanoyl CoA + NAD+ -> 3 Oxophenylpentanoyl CoA + H+ + NADH  (cytosol)

45. Acetyl CoA C acyltransferase  3 oxophenylpentaoyl CoA
   3 Oxophenylpentanoyl CoA + CoA -> Acetyl-CoA + 3 Phenyl propionyl CoA Phe C30 CoA  (cytosol)

46. Fatty acid synthase  n C80   lumped reaction, EC 2.3.1.85
   Acetyl-CoA + 8 H+ + 3 Malonyl CoA + 6 NADPH -> 3 CO2 + 4 CoA + 2 H2O + 6 NADP+ + Octanoate (n-C8:0)  (cytosol)
   Genes: AAFOLC_03545

47. Fatty acid synthase  n C100, EC 2.3.1.85
   3 H+ + Malonyl CoA + 2 NADPH + Octanoate (n-C8:0) -> CO2 + CoA + Decanoate (n-C10:0) + H2O + 2 NADP+  (cytosol)
   Genes: AAFOLC_03545

48. Fatty acid synthase  n C120, EC 2.3.1.85
   Decanoate (n-C10:0) + 3 H+ + Malonyl CoA + 2 NADPH -> CO2 + CoA + Dodecanoate (n-C12:0) + H2O + 2 NADP+  (cytosol)
   Genes: AAFOLC_03545

49. Fatty acid synthase  n C140, EC 2.3.1.85
   Dodecanoate (n-C12:0) + 3 H+ + Malonyl CoA + 2 NADPH -> CO2 + CoA + H2O + 2 NADP+ + Tetradecanoate (n-C14:0)  (cytosol)
   Genes: AAFOLC_03545

50. Fatty acid synthase  n C160, EC 2.3.1.85
   3 H+ + Malonyl CoA + 2 NADPH + Tetradecanoate (n-C14:0) -> CO2 + CoA + H2O + Hexadecanoate (n-C16:0) + 2 NADP+  (cytosol)
   Genes: AAFOLC_03545

51. Fatty acid synthase  n C180, EC 2.3.1.85
   3 H+ + Hexadecanoate (n-C16:0) + Malonyl CoA + 2 NADPH -> CO2 + CoA + H2O + 2 NADP+ + Octadecanoate (n-C18:0)  (cytosol)
   Genes: AAFOLC_03545 Closed in the default model.

52. Fatty acid oxidation (octadecanoate)
   ATP + 9 CoA + 8 FAD + 8 H2O + 8 NAD+ + Octadecanoate (n-C18:0) -> 9 Acetyl-CoA + AMP + 8 FADH2 + 8 H+ + 8 NADH + Diphosphate  (cytosol)

53. Fatty acid synthase  n C181
   4 H+ + Hexadecanoate (n-C16:0) + Malonyl CoA + 3 NADPH + O2 -> CO2 + CoA + 3 H2O + 3 NADP+ + Octadecenoate (n-C18:1)  (cytosol)
   Genes: AAFOLC_03545

54. Fatty acid synthase  n C161
   4 H+ + Malonyl CoA + 3 NADPH + O2 + Tetradecanoate (n-C14:0) -> CO2 + CoA + 3 H2O + Hexadecenoate (n-C16:1) + 3 NADP+  (cytosol)
   Genes: AAFOLC_03545

55. HDECH
   1-hexadecanoyl-sn-glycerol 3-phosphate + H2O <-> Glycerol 3-phosphate + 3 H+ + Hexadecenoate (n-C16:1)  (cytosol)

56. Acyl CoA dehydrogenase  Phenylpropionyl CoA
   FAD + 3 Phenyl propionyl CoA Phe C30 CoA <-> Cinnamoyl CoA + FADH2  (cytosol)
   Genes: AAFOLC_17070

57. Cinnamoyl CoA Hydrolase
   Cinnamoyl CoA + H2O -> Trans-Cinnamate + CoA + H+  (cytosol)

58. Fatty acid  CoA ligase  Phenyl hexanoate transport via vectoral Co A coupling
   ATP [cytosol] + CoA [cytosol] + H+ [periplasm] + 6 Phenylhexanoic acid [periplasm] -> AMP [cytosol] + H+ [cytosol] + Phenyl Hexanoyl CoA Phe C160CoA [cytosol] + Diphosphate [cytosol]
   Genes: AAFOLC_02280

59. Acyl CoA dehydrogenase  Phenylhexanoyl CoA
   FAD + Phenyl Hexanoyl CoA Phe C160CoA <-> FADH2 + Phenyl hexa 2 enoyl CoA  (cytosol)
   Genes: AAFOLC_17070

60. 3 hydroxyacyl CoA dehydratase  3 hydroxyphenylhexanoyl CoA
   H2O + Phenyl hexa 2 enoyl CoA <-> 3 Hydroxyphenylhexanoyl CoA  (cytosol)
   Genes: AAFOLC_21930

61. 3 hydroxyacyl CoA dehydrogenase  3 oxophenyhexanoyl CoA
   3 Hydroxyphenylhexanoyl CoA + NAD+ -> 3 Oxophenylhexanoyl CoA + H+ + NADH  (cytosol)

62. Acetyl CoA C acyltransferase  3 oxophenylhexanoyl CoA
   3 Oxophenylhexanoyl CoA + CoA -> Acetyl-CoA + 4 Phenyl butyryl CoA Phe C4CoA  (cytosol)

63. Acyl CoA dehydrogenase  Phenylbutyryl CoA
   FAD + 4 Phenyl butyryl CoA Phe C4CoA <-> FADH2 + 4 Phenyl but 2 enoyl CoA  (cytosol)
   Genes: AAFOLC_17070

64. 3 hydroxyacyl CoA dehydratase  3 hydroxyphenylbutyryl CoA
   H2O + 4 Phenyl but 2 enoyl CoA <-> 3 Hydroxyphenylbutanoyl CoA  (cytosol)
   Genes: AAFOLC_21930

65. 3 hydroxyacyl CoA dehydrogenase  3 oxophenybutyryl CoA
   3 Hydroxyphenylbutanoyl CoA + NAD+ -> 3 Oxophenylbutanoyl CoA + H+ + NADH  (cytosol)

66. Fatty acid  CoA ligase  Phenyl heptanoate transport via vectoral Co A coupling
   ATP [cytosol] + CoA [cytosol] + H+ [periplasm] + 7 Phenylheptanoic acid [periplasm] -> AMP [cytosol] + H+ [cytosol] + Phenyl Heptanoyl CoA Phe C70CoA [cytosol] + Diphosphate [cytosol]
   Genes: AAFOLC_02280

67. Acyl CoA dehydrogenase  Phenylheptanoyl CoA
   FAD + Phenyl Heptanoyl CoA Phe C70CoA <-> FADH2 + Phenyl hepta 2 enoyl CoA  (cytosol)
   Genes: AAFOLC_17070

68. 3 hydroxyacyl CoA dehydratase  3 hydroxyphenylheptanoyl CoA
   H2O + Phenyl hepta 2 enoyl CoA <-> 3 Hydroxyphenylheptanoyl CoA  (cytosol)
   Genes: AAFOLC_21930

69. 3 hydroxyacyl CoA dehydrogenase  3 oxophenyheptanoyl CoA
   3 Hydroxyphenylheptanoyl CoA + NAD+ -> 3 Oxophenylheptanoyl CoA + H+ + NADH  (cytosol)

70. Fatty acid  CoA ligase  Phenyl octanoate transport via vectoral Co A coupling
   ATP [cytosol] + CoA [cytosol] + H+ [periplasm] + 8 Phenyloctanoic acid [periplasm] -> AMP [cytosol] + H+ [cytosol] + Phenyl Octanoyl CoA Phe C80CoA [cytosol] + Diphosphate [cytosol]
   Genes: AAFOLC_02280

71. Acyl CoA dehydrogenase  Phenyloctanoyl CoA
   FAD + Phenyl Octanoyl CoA Phe C80CoA <-> FADH2 + Phenyl octa 2 enoyl CoA  (cytosol)
   Genes: AAFOLC_17070

72. 3 hydroxyacyl CoA dehydratase  3 hydroxyphenyloctanoyl CoA
   H2O + Phenyl octa 2 enoyl CoA <-> 3 Hydroxyphenyloctanoyl CoA  (cytosol)
   Genes: AAFOLC_21930

73. 3 hydroxyacyl CoA dehydrogenase  3 oxophenyoctanoyl CoA
   3 Hydroxyphenyloctanoyl CoA + NAD+ -> 3 Oxophenyloctanoyl CoA + H+ + NADH  (cytosol)

74. Fatty acid  CoA ligase  Phenyl nonanoate transport via vectoral Co A coupling
   ATP [cytosol] + CoA [cytosol] + H+ [periplasm] + 9 Phenylnonanoic acid [periplasm] -> AMP [cytosol] + H+ [cytosol] + Phenyl nonanoyl CoA Phe C90CoA [cytosol] + Diphosphate [cytosol]
   Genes: AAFOLC_02280

75. Acyl CoA dehydrogenase  Phenylnonanoyl CoA
   FAD + Phenyl nonanoyl CoA Phe C90CoA <-> FADH2 + Phenyl nona 2 enoyl CoA  (cytosol)
   Genes: AAFOLC_17070

76. 3 hydroxyacyl CoA dehydratase  3 hydroxyphenylnonanoyl CoA
   H2O + Phenyl nona 2 enoyl CoA <-> 3 Hydroxyphenylnonanoyl CoA  (cytosol)
   Genes: AAFOLC_21930

77. 3 hydroxyacyl CoA dehydrogenase  3 oxophenynonanoyl CoA
   3 Hydroxyphenylnonanoyl CoA + NAD+ -> 3 Oxophenylnonanoyl CoA + H+ + NADH  (cytosol)

78. Fatty acid  CoA ligase  6 acetylthiohexanoate transport via vectoral Co A coupling
   6 acetylthiohexanoic acid [periplasm] + ATP [cytosol] + CoA [cytosol] + H+ [periplasm] -> 6 Acetylthiohexanoyl CoA [cytosol] + AMP [cytosol] + H+ [cytosol] + Diphosphate [cytosol]
   Genes: AAFOLC_02280

79. Acyl CoA dehydrogenase  6 acetylthiohexanoyl CoA
   6 Acetylthiohexanoyl CoA + FAD <-> 6 acetylthiohex 2 enoyl CoA + FADH2  (cytosol)

80. 3 hydroxyacyl CoA dehydratase  3 hydroxy 6 acetylthiohexanoyl CoA
   6 acetylthiohex 2 enoyl CoA + H2O <-> 3 Hydroxy 6 acetylthiohexanoyl CoA  (cytosol)
   Genes: AAFOLC_21930

81. 3 hydroxyacyl CoA dehydrogenase  3 oxo 6acetylthiohexanoyl CoA
   3 Hydroxy 6 acetylthiohexanoyl CoA + NAD+ -> 3 Oxo 6 acetylthiohexanoyl CoA + H+ + NADH  (cytosol)
   Genes: AAFOLC_17940

82. Acetyl CoA C acyltransferase  3 oxo 6 acetylthiohexanoyl CoA
   3 Oxo 6 acetylthiohexanoyl CoA + CoA -> 4 Acetylthiobutanoyl CoA + Acetyl-CoA  (cytosol)

83. Acyl CoA dehydrogenase  4 acetylthiobutanoyl CoA
   4 Acetylthiobutanoyl CoA + FAD <-> 4 acetylthiobut 2 enoyl CoA + FADH2  (cytosol)

84. 3 hydroxyacyl CoA dehydratase  3 hydroxy 4 acetylthiobutanoyl CoA
   4 acetylthiobut 2 enoyl CoA + H2O <-> 3 Hydroxy 4 acetylthiobutanyl CoA  (cytosol)
   Genes: AAFOLC_21930

85. 3 hydroxyacyl CoA dehydrogenase  3 oxo  11Z  octadecenyl CoA
   3 hydroxy 11Z octadecenyl CoA + NAD+ -> 3 oxo 11Z octadecenyl CoA + H+ + NADH  (cytosol)
   Genes: AAFOLC_17940

86. Acetyl CoA C acyltransferase  cis hexadec 9 enoyl CoA
   3 oxo 11Z octadecenyl CoA + CoA -> Acetyl-CoA + Hexadecenoyl-CoA (n-C16:1CoA)  (cytosol)

87. 3 hydroxyacyl CoA dehydrogenase  3 oxo  9Z  hexadecenyl CoA
   S 3 hydroxy 9Z hexadecenyl CoA + NAD+ -> 3 oxo 9Z hexadecenyl CoA + H+ + NADH  (cytosol)
   Genes: AAFOLC_17940

88. Acetyl CoA C acyltransferase  cis tetradec 7 enoyl CoA
   3 oxo 9Z hexadecenyl CoA + CoA -> Acetyl-CoA + Tetradecenoyl-CoA (n-C14:1CoA)  (cytosol)

89. 3 hydroxyacyl CoA dehydrogenase  3 oxo  7Z  tetradecenyl CoA
   S 3 hydroxy 7Z tetradecenyl CoA + NAD+ -> 3 oxo 7Z tetradecenyl CoA + H+ + NADH  (cytosol)
   Genes: AAFOLC_17940

90. 3 hydroxyacyl CoA dehydrogenase  3 oxo  5Z  dodedecenyl CoA
   S 3 hydroxy 5Z dodedecenyl CoA + NAD+ -> 3 oxo 5Z dodedecenyl CoA + H+ + NADH  (cytosol)
   Genes: AAFOLC_17940

91. 3 hydroxyacyl CoA dehydrogenase  3 oxo  5Z  tetradecenyl CoA
   3-hydroxy-(5Z)-dodecenoyl-CoA + NAD+ -> 3 oxo 5Z tetradecenyl CoA + H+ + NADH  (cytosol)
   Genes: AAFOLC_17940

92. 3 hydroxyacyl CoA dehydrogenase  3 oxo  6Z  octadecenyl CoA
   S 3 hydroxy 6Z octadecenyl CoA + NAD+ -> 3 oxo 6Z octadecenyl CoA + H+ + NADH  (cytosol)
   Genes: AAFOLC_17940

93. Acetyl CoA C acyltransferase  cis hexadec 4 enoyl CoA
   3 oxo 6Z octadecenyl CoA + CoA -> Acetyl-CoA + Cis hexadec 4 enoyl CoA  (cytosol)

94. 3 hydroxyacyl CoA dehydrogenase  3 oxo  4Z  hexadecenyl CoA
   S 3 hydroxy 4Z hexadecenyl CoA + NAD+ -> 3 oxo 4Z hexadecenyl CoA + H+ + NADH  (cytosol)
   Genes: AAFOLC_17940

95. Acetyl CoA C acyltransferase  cis tetradec 2 enoyl CoA
   3 oxo 4Z hexadecenyl CoA + CoA -> Acetyl-CoA + Cis tetradec 2 enoyl CoATetradecenoyl CoA n C141 2Z CoA  (cytosol)

96. Cis trans enoyl CoA isomerase  cis tetradec 2 enoyl CoA
   Cis tetradec 2 enoyl CoATetradecenoyl CoA n C141 2Z CoA <-> Trans-Tetradec-2-enoyl-CoA  (cytosol)

97. 3 hydroxyacyl CoA dehydrogenase  3 oxo  9Z 12Z  octadec dienyl CoA
   S 3 hydroxy 9Z 12Z octadecedienyl CoA + NAD+ -> 3 oxo 9Z 12Z octadec dienyl CoA + H+ + NADH  (cytosol)
   Genes: AAFOLC_17940

98. Acetyl CoA C acyltransferase  cis cis hexadec 7 10 dienoyl CoA
   3 oxo 9Z 12Z octadec dienyl CoA + CoA -> Acetyl-CoA + Cis cis hexadec 7 10 dienoyl CoA  (cytosol)

99. 3 hydroxyacyl CoA dehydrogenase  3 oxo  7Z 10Z  hexadec dienyl CoA
   3-hydroxy-(7Z,10Z)-hexadecadienoyl-CoA + NAD+ -> 3-oxo-(7Z,10Z)-hexadecadienoyl-CoA + H+ + NADH  (cytosol)
   Genes: AAFOLC_17940

100. Acetyl CoA C acyltransferase  cis cis tetradec 5 8 dienoyl CoA
   3-oxo-(7Z,10Z)-hexadecadienoyl-CoA + CoA -> Acetyl-CoA + Cis cis tetradec 5 8 dienoyl CoA  (cytosol)

101. 3 hydroxyacyl CoA dehydrogenase  3 oxo  5Z 8Z  tetradec dienyl CoA
   S 3 hydroxy 5Z 8Z tetradecedienyl CoA + NAD+ -> 3 oxo 5Z 8Z tetradec dienyl CoA + H+ + NADH  (cytosol)
   Genes: AAFOLC_17940

102. 3 hydroxyacyl CoA dehydrogenase  3 oxo  6Z  dodedecenyl CoA
   S 3 hydroxy 6Z dodedecenyl CoA + NAD+ -> 3 oxo 6Z dodedecenyl CoA + H+ + NADH  (cytosol)
   Genes: AAFOLC_17940

103. 3 hydroxyacyl CoA dehydrogenase  3 oxo  4Z  decenyl CoA
   3 Hydroxy 4Z decenoyl CoA + NAD+ -> 3 oxo 4Z decenoyl CoA + H+ + NADH  (cytosol)
   Genes: AAFOLC_17940

104. Malonyl-CoA Decarboxylase cytoplasmic, EC 4.1.1.9
   H+ + Malonyl CoA -> Acetyl-CoA + CO2  (cytosol)
   Genes: AAFOLC_07955 or AAFOLC_11640

105. PLIPA1E160, EC 3.1.1.32
   H2O + Phosphatidylethanolamine (dihexadecanoyl, n-C16:0) -> 2-Acyl-sn-glycero-3-phosphoethanolamine (n-C16:0) + H+ + Hexadecanoate (n-C16:0)  (cytosol)

106. Fatty acid CoA thioesterase  pentanoate
   H2O + Pentanoyl-CoA -> CoA + H+ + Pentanoate  (cytosol)
   Genes: AAFOLC_00890

107. Fatty acid  CoA ligase  pentanoate
   ATP + CoA + Pentanoate -> AMP + Diphosphate + Pentanoyl-CoA  (cytosol)